Path2Models BMID000000140463: Folate biosynthesis
Organism: Ralstonia metallidurans (strain CH34 / ATCC 43123 / DSM 2839)
28 reactions and 29 genes.
The model assigns no subsystems; reactions are grouped by the KEGG pathway of their KEGG reaction, so a group may be only a fragment of its pathway. Arrows are two-way because the pipeline did not curate directions.

1. dihydrofolate:NAD+ oxidoreductase, EC 1.5.1.3
   H(+) + NADH(2-) + folate ⇌ dihydrofolate(2-) + NAD(+)  (intracellular)
   Genes: Rmet_2569

2. 5,6,7,8-tetrahydrofolate:NAD+ oxidoreductase, EC 1.5.1.3
   H(+) + NADH(2-) + dihydrofolate(2-) ⇌ (6S)-5,6,7,8-tetrahydrofolate + NAD(+)  (intracellular)
   Genes: Rmet_2569

3. 5,6,7,8-tetrahydrofolate:NAD+ oxidoreductase, EC 1.5.1.3
   2 H(+) + 2 NADH(2-) + folate ⇌ (6S)-5,6,7,8-tetrahydrofolate + 2 NAD(+)  (intracellular)
   Genes: Rmet_2569

4. 5,6,7,8-tetrahydrofolate:NADP+ oxidoreductase, EC 1.5.1.3
   H(+) + dihydrofolate(2-) + NADPH ⇌ NADP(+) + (6S)-5,6,7,8-tetrahydrofolate  (intracellular)
   Genes: Rmet_2569 or MetaCyc_GJ5G_2740_MONOMER

5. dihydrofolate:NADP+ oxidoreductase, EC 1.5.1.3
   H(+) + NADPH + folate ⇌ dihydrofolate(2-) + NADP(+)  (intracellular)
   Genes: Rmet_2569

6. 7,8-dihydropteroate:L-glutamate ligase (ADP-forming), EC 6.3.2.12, 6.3.2.17
   H(+) + dihydrofolate(2-) + ADP + phosphate ⇌ ATP + L-glutamate + 7,8-dihydropteroate  (intracellular)
   Genes: Rmet_2463 or MetaCyc_GJ5G_2621_MONOMER

7. 2-amino-4-hydroxy-6-hydroxymethyl-7,8-dihydropteridine-diphosphate:4-aminobenzoate 2-amino-4-hydroxydihydropteridine-6-methenyltransferase, EC 2.5.1.15
   2-Amino-4-hydroxy-6-hydroxymethyl-7,8-dihydropteridine diphosphate + 4-aminobenzoate ⇌ diphosphate(3-) + 7,8-dihydropteroate  (intracellular)
   Genes: Rmet_2187 or MetaCyc_GJ5G_2325_MONOMER

8. 2-amino-4-hydroxy-6-hydroxymethyl-7,8-dihydropteridine:4-aminobenzoate 2-amino-4-hydroxydihydropteridine-6-methenyltransferase, EC 2.5.1.15
   H2O + 7,8-dihydropteroate ⇌ 4-aminobenzoate + 2-amino-6-(hydroxymethyl)-7,8-dihydropteridin-4-ol  (intracellular)
   Genes: Rmet_2187

9. ATP:2-amino-4-hydroxy-6-hydroxymethyl-7,8-dihydropteridine 6'-pyrophosphotransferase, EC 2.7.6.3
   H(+) + 2-Amino-4-hydroxy-6-hydroxymethyl-7,8-dihydropteridine diphosphate + AMP ⇌ ATP + 2-amino-6-(hydroxymethyl)-7,8-dihydropteridin-4-ol  (intracellular)
   Genes: Rmet_2915 or MetaCyc_GJ5G_3112_MONOMER

10. 2-amino-4-hydroxy-6-(D-erythro-1,2,3-trihydroxypropyl)-7,8-dihydropteridine glycolaldehyde-lyase, EC 4.1.2.25
   7,8-dihydroneopterin ⇌ glycolaldehyde + 2-amino-6-(hydroxymethyl)-7,8-dihydropteridin-4-ol  (intracellular)
   Genes: Rmet_0183 or MetaCyc_GJ5G_186_MONOMER

11. 4-amino-4-deoxychorismate pyruvate-lyase, EC 4.1.3.38
   H(+) + pyruvate + 4-aminobenzoate ⇌ 4-amino-4-deoxychorismate(1-)  (intracellular)
   Genes: Rmet_2920

12. chorismate:L-glutamine aminotransferase, EC 2.6.1.85
   chorismate(2-) + L-glutamine zwitterion ⇌ 4-amino-4-deoxychorismate(1-) + L-glutamate  (intracellular)
   Genes: Rmet_2920 or MetaCyc_GJ5G_1827_MONOMER or MetaCyc_GJ5G_3117_MONOMER

13. Tetrahydrofolyl-[Glu](n):L-glutamate gamma-ligase (ADP-forming), EC 6.3.2.17
   Tetrahydrofolyl-[Glu](n) + ATP + L-glutamate ⇌ Tetrahydrofolyl-[Glu](n) + ADP + phosphate  (intracellular)
   Genes: Rmet_2463

14. Tetrahydrofolate:L-glutamate gamma-ligase (ADP-forming), EC 6.3.2.17
   ATP + (6S)-5,6,7,8-tetrahydrofolate + L-glutamate ⇌ a tetrahydrofolate-glutamate + ADP + phosphate  (intracellular)
   Genes: Rmet_2463

15. GTP 8,9-lyase (cyclic pyranopterin monophosphate-forming), EC 4.1.99.18
   H2O + GTP ⇌ diphosphate(3-) + cyclic pyranopterin monophosphate hydrate  (intracellular)
   Genes: Rmet_0486 or Rmet_2441

16. R09395
   cyclic pyranopterin monophosphate hydrate + 2 a sulfur acceptor ⇌ Molybdopterin  (intracellular)
   Genes: Rmet_1962 or Rmet_1963

17. R04638, EC 3.6.1.-, 3.6.1.n4
   H2O + 7,8-dihydroneopterin 3'-triphosphate(4-) ⇌ H(+) + diphosphate(3-) + 7,8-dihydroneopterin 3'-phosphate(2-)  (intracellular)

18. R04621, EC 3.6.1.-
   phosphate + 7,8-dihydroneopterin ⇌ 7,8-dihydroneopterin 3'-phosphate(2-) + H2O  (intracellular)

19. 5,6,7,8-tetrahydrofolate:NADP+ oxidoreductase, EC 1.5.1.3
   2 H(+) + 2 NADPH + folate ⇌ 2 NADP(+) + (6S)-5,6,7,8-tetrahydrofolate  (intracellular)
   Genes: Rmet_2569

20. 7-aminomethyl-7-carbaguanine:NADP+ oxidoreductase, EC 1.7.1.13
   3 H(+) + 7-cyano-7-deazaguanine + 2 NADPH ⇌ 7-ammoniomethyl-7-deazaguanine + 2 NADP(+)  (intracellular)
   Genes: Rmet_0353 or MetaCyc_GJ5G_364_MONOMER

21. GTP 8,9-hydrolase, EC 3.5.4.16
   H(+) + H2O + GTP ⇌ Formamidopyrimidine nucleoside triphosphate  (intracellular)
   Genes: Rmet_3990

22. formamidopyrimidine nucleoside triphosphate amidohydrolase, EC 3.5.4.16
   H2O + Formamidopyrimidine nucleoside triphosphate ⇌ 2 H(+) + formate + triaminopyrimidine triphosphate  (intracellular)
   Genes: Rmet_3990

23. 2,5-Diaminopyrimidine nucleoside triphosphate mutase, EC 3.5.4.16
   H(+) + triaminopyrimidine triphosphate ⇌ 2,5-Diamino-6-(5'-triphosphoryl-3',4'-trihydroxy-2'-oxopentyl)- amino-4-oxopyrimidine  (intracellular)
   Genes: Rmet_3990

24. 2-Amino-4-hydroxy-6-(erythro-1,2,3-trihydroxypropyl) dihydropteridine triphosphate hydrolase, EC 3.5.4.16
   H(+) + H2O + 7,8-dihydroneopterin 3'-triphosphate(4-) ⇌ 2,5-Diamino-6-(5'-triphosphoryl-3',4'-trihydroxy-2'-oxopentyl)- amino-4-oxopyrimidine  (intracellular)
   Genes: Rmet_3990

25. 7-carboxy-7-carbaguanine:ammonia ligase (ADP-forming), EC 6.3.4.20
   H(+) + H2O + 7-cyano-7-deazaguanine + ADP + phosphate ⇌ NH4(+) + ATP + 7-carboxy-7-deazaguanine  (intracellular)
   Genes: Rmet_2672

26. 2-Amino-4-hydroxy-6-(erythro-1,2,3-trihydroxypropyl) dihydropteridine triphosphate phosphohydrolase (alkaline optimum), EC 3.1.3.1
   3 H2O + 7,8-dihydroneopterin 3'-triphosphate(4-) ⇌ 2 H(+) + 3 phosphate + 7,8-dihydroneopterin  (intracellular)
   Genes: Rmet_2583 or Rmet_2613 or Rmet_4084 or Rmet_4085

27. 2-amino-4-hydroxy-6-(erythro-1,2,3-trihydroxypropyl) dihydropteridine triphosphate lyase, EC 4.2.3.12
   H(+) + triphosphate(4-) + 6-pyruvoyl-5,6,7,8-tetrahydropterin ⇌ H(+) + 7,8-dihydroneopterin 3'-triphosphate(4-)  (intracellular)
   Genes: Rmet_1101 or Rmet_1572 or MetaCyc_GJ5G_1148_MONOMER or MetaCyc_GJ5G_1639_MONOMER

28. 7,8-dihydroneopterin 3'-triphosphate acetaldehyde-lyase (6-carboxy-5,6,7,8-tetrahydropterin and triphosphate-forming), EC 4.1.2.50
   H(+) + H2O + 7,8-dihydroneopterin 3'-triphosphate(4-) ⇌ 2 H(+) + 6-carboxy-5,6,7,8-tetrahydropterin + triphosphate(4-) + acetaldehyde  (intracellular)
   Genes: Rmet_1101 or Rmet_1572